# Cardiolipin Biosynthesis CL(20:2(11Z,14Z)/20:4(5Z,8Z,11Z,14Z)/20:5(5Z,8Z,11Z,14Z,17Z)/18:0) (SMP0250244)

Organism: Homo sapiens
Category: Metabolite Pathway / Metabolic

## Summary
Cardiolipin (CL) is an important component of the inner mitochondrial membrane where it constitutes about 20% of the total lipid composition. It is essential for the optimal function of numerous enzymes that are involved in mitochondrial energy metabolism (Wikipedia). Cardiolipin biosynthesis occurs mainly in the mitochondria, but there also exists an alternative synthesis route for CDP-diacylglycerol that takes place in the endoplasmic reticulum. This second route may supplement this pathway. All membrane-localized enzymes are coloured dark green in the image. First, dihydroxyacetone phosphate (or glycerone phosphate) from glycolysis is used by the cytosolic enzyme glycerol-3-phosphate dehydrogenase [NAD(+)] to synthesize sn-glycerol 3-phosphate. Second, the mitochondrial outer membrane enzyme glycerol-3-phosphate acyltransferase esterifies an acyl-group to the sn-1 position of sn-glycerol 3-phosphate to form 1-acyl-sn-glycerol 3-phosphate (lysophosphatidic acid or LPA). Third, the enzyme 1-acyl-sn-glycerol-3-phosphate acyltransferase converts LPA into phosphatidic acid (PA or 1,2-diacyl-sn-glycerol 3-phosphate) by esterifying an acyl-group to the sn-2 position of the glycerol backbone. PA is then transferred to the inner mitochondrial membrane to continue cardiolipin synthesis. Fourth, magnesium-dependent phosphatidate cytidylyltransferase catalyzes the conversion of PA into CDP-diacylglycerol. Fifth, CDP-diacylglycerol--glycerol-3-phosphate 3-phosphatidyltransferase synthesizes phosphatidylglycerophosphate (PGP). Sixth, phosphatidylglycerophosphatase and protein-tyrosine phosphatase dephosphorylates PGP to form phosphatidylglycerol (PG). Last, cardiolipin synthase catalyzes the synthesis of cardiolipin by transferring a phosphatidyl group from a second CDP-diacylglycerol to PG. It requires a divalent metal cation cofactor.

## Proteins
Glycerol-3-phosphate dehydrogenase [NAD(+)], cytoplasmic (GPD1, P21695); 1-Acyl-sn-glycerol-3-phosphate acyltransferase epsilon (AGPAT5, Q9NUQ2); Phosphatidate cytidylyltransferase 2 (CDS2, O95674); CDP-diacylglycerol--glycerol-3-phosphate 3-phosphatidyltransferase, mitochondrial (PGS1, Q32NB8); Phosphatidylglycerophosphatase and protein-tyrosine phosphatase 1 (PTPMT1, Q8WUK0); Cardiolipin synthase (CRLS1, Q9UJA2); Glycerol-3-phosphate acyltransferase

## Genes in the diagram
GPAM

## Metabolites
Arachidonyl-CoA; Coenzyme A; Cytidine monophosphate; Cytidine triphosphate; Dihydroxyacetone phosphate; Eicosadienoyl-CoA; Glycerol 3-phosphate; Hydrogen Ion; LysoPA(20:2(11Z,14Z)/0:0); NAD; NADH; PA(20:2(11Z,14Z)/20:4(5Z,8Z,11Z,14Z)); PG(16:0/16:0); Phosphate; Pyrophosphate; Water

## Reactions among these elements
1. Dihydroxyacetone phosphate + NADH => Glycerol 3-phosphate + NAD; enzyme: Glycerol-3-phosphate dehydrogenase [NAD(+)], cytoplasmic (GPD1)
2. Eicosadienoyl-CoA + Glycerol 3-phosphate => Coenzyme A + LysoPA(20:2(11Z,14Z)/0:0); enzyme: Glycerol-3-phosphate acyltransferase (GPAM)
3. LysoPA(20:2(11Z,14Z)/0:0) + Arachidonyl-CoA => Coenzyme A + PA(20:2(11Z,14Z)/20:4(5Z,8Z,11Z,14Z)); enzyme: 1-Acyl-sn-glycerol-3-phosphate acyltransferase epsilon

## References
PMID 16678169, PMID 21173190, PMID 22409430, PMID 16460752, PMID 24549054, PMID 7772607, PMID 14702039, PMID 17974005